One subsystem of Lactobacillus crispatus DSM 20584 = JCM 1185 (Tjmoutinho/Lactobacillus), a genome-scale metabolic model of Lactobacillus crispatus DSM 20584 = JCM 1185 = ATCC 33820: 4 reactions and 7 genes.
The model file names no subsystems; reactions are grouped by the subsystem or pathway that their identifiers have in BiGG, VMH, KEGG or MetaCyc, so a group may be only a fragment of its pathway.

1. beta-Alanyl-N(pai)-methyl-L-histidine hydrolase, EC 3.4.13.20, 3.4.13.5
   H2O + Anserine <=> beta-Alanine + 1-Methylhistidine  (cytosol)
   Genes: 1423736_._3_._peg_._2830

2. N-Formyl-L-aspartate amidohydrolase, EC 3.5.1.15, 3.5.1.8
   H2O + N-Formyl-L-aspartate <=> L-Aspartate + Formate  (cytosol)
   Genes: 1423736_._3_._peg_._3482 or 1423736_._3_._peg_._3483

3. L-histidine carboxy-lyase (histamine-forming), EC 4.1.1.22, 4.1.1.28
   H+ + L-Histidine <=> CO2 + Histamine  (cytosol)
   Genes: 1423736_._3_._peg_._2661 or 1423736_._3_._peg_._2662

4. 5-Formiminotetrahydrofolate:L-glutamate N-formiminotransferase, EC 2.1.2.5
   L-Glutamate + 5-Formiminotetrahydrofolate <=> Tetrahydrofolate + N-Formimino-L-glutamate  (cytosol)
   Genes: 1423736_._3_._peg_._1526 or 1423736_._3_._peg_._1527

Subsystem: Histidine metabolism